Cardiolipin Biosynthesis CL(18:0/16:0/18:1(9Z)/20:3(11Z,14Z,17Z)) (SMP0643243)

Organism: Rattus norvegicus
Category: Metabolite Pathway / Metabolic
Propagated by homology from SMP0212071

Description
Cardiolipin (CL) is an important component of the inner mitochondrial membrane where it constitutes about 20% of the total lipid composition. It is essential for the optimal function of numerous enzymes that are involved in mitochondrial energy metabolism (Wikipedia). Cardiolipin biosynthesis occurs mainly in the mitochondria, but there also exists an alternative synthesis route for CDP-diacylglycerol that takes place in the endoplasmic reticulum. This second route may supplement this pathway. All membrane-localized enzymes are coloured dark green in the image. First, dihydroxyacetone phosphate (or glycerone phosphate) from glycolysis is used by the cytosolic enzyme glycerol-3-phosphate dehydrogenase [NAD(+)] to synthesize sn-glycerol 3-phosphate. Second, the mitochondrial outer membrane enzyme glycerol-3-phosphate acyltransferase esterifies an acyl-group to the sn-1 position of sn-glycerol 3-phosphate to form 1-acyl-sn-glycerol 3-phosphate (lysophosphatidic acid or LPA). Third, the enzyme 1-acyl-sn-glycerol-3-phosphate acyltransferase converts LPA into phosphatidic acid (PA or 1,2-diacyl-sn-glycerol 3-phosphate) by esterifying an acyl-group to the sn-2 position of the glycerol backbone. PA is then transferred to the inner mitochondrial membrane to continue cardiolipin synthesis. Fourth, magnesium-dependent phosphatidate cytidylyltransferase catalyzes the conversion of PA into CDP-diacylglycerol. Fifth, CDP-diacylglycerol--glycerol-3-phosphate 3-phosphatidyltransferase synthesizes phosphatidylglycerophosphate (PGP). Sixth, phosphatidylglycerophosphatase and protein-tyrosine phosphatase dephosphorylates PGP to form phosphatidylglycerol (PG). Last, cardiolipin synthase catalyzes the synthesis of cardiolipin by transferring a phosphatidyl group from a second CDP-diacylglycerol to PG. It requires a divalent metal cation cofactor.

References
PMID 15057822, PMID 22673903, PMID 15489334, PMID 15632090